SRR9220324.asm1 (Gibbons-Lab/2021_microbiome_course_data): Nucleotide Salvage Pathway
Organism: an organism or community that the file does not name
91 reactions and 39 genes.
The model file names no subsystems; reactions are grouped by the subsystem or pathway that their identifiers have in BiGG, VMH, KEGG or MetaCyc, so a group may be only a fragment of its pathway.

reaction | equation | compartment | EC | gene rule | PMID
3NTD2pp: 3'-nucleotidase (UMP) (periplasm) | 3 UMP + H2O → Phosphate + Uridine | periplasm | 3.1.3.6 | k141_75_6 | -
3NTD4pp: 3'-nucleotidase (CMP) (periplasm) | 3 CMP + H2O → Cytidine + Phosphate | periplasm | 3.1.3.6 | k141_75_6 | -
3NTD7pp: 3'-nucleotidase (AMP) (periplasm) | 3 AMP + H2O → Adenosine + Phosphate | periplasm | 3.1.3.6 | k141_75_6 | -
3NTD9pp: 3'-nucleotidase (GMP) (periplasm) | Guanosine 3 phosphate + H2O → Guanosine + Phosphate | periplasm | 3.1.3.6 | k141_75_6 | -
ADK1: Adenylate kinase | AMP + ATP ⇌ 2 ADP | cytosol | 2.7.4.3 | k141_245_402 | -
ADK3: Adentylate kinase (GTP) | AMP + GTP ⇌ ADP + GDP | cytosol | 2.7.4.10, 2.7.4.4 | k141_240_81 or k141_245_402 | -
ADNCYC: Adenylate cyclase | ATP → CAMP + Diphosphate | cytosol | 4.6.1.1 | k141_245_438 | -
PDE1: 3',5'-cyclic-nucleotide phosphodiesterase | CAMP + H2O → AMP + H+ | cytosol | 3.1.4.17, 3.1.4.53 | - | -
ADNK1: Adenosine kinase | Adenosine + ATP → ADP + AMP + H+ | cytosol | 2.7.1.20, 2.7.1.74 | k141_245_402 | -
AP4AS: Ap4A synthetase | 2 ATP + H+ → P1,P4-Bis(5'-adenosyl) tetraphosphate + Diphosphate | cytosol | 2.7.7 | k141_245_445 | -
AP4AH: Ap4A hydrolase | P1,P4-Bis(5'-adenosyl) tetraphosphate + H2O → 2 ADP + 2 H+ | cytosol | 3.6.1.41 | - | -
ATPHs: ATP amine hydrolysis (spontaneous) | ATP + H2O + H+ → ITP + Ammonium | cytosol | 3.5.4.17, 3.5.4.18 | none (spontaneous) | -
ADK4: Adentylate kinase (ITP) | AMP + ITP ⇌ ADP + IDP | cytosol | - | k141_245_402 | -
NTPP9: Nucleoside triphosphate pyrophosphorylase (itp) | H2O + ITP → H+ + IMP + Diphosphate | cytosol | 3.6.1.-, 3.6.1.8, 3.6.1.9 | k141_245_286 or k141_263_153 | -
CSND: Cytosine deaminase | Cytosine + H2O + H+ → Ammonium + Uracil | cytosol | 3.5.4.1 | k141_240_118 | -
DURADx: Dihydrouracil dehydrogenase (NAD) | 5,6-dihydrouracil + Nicotinamide adenine dinucleotide ⇌ H+ + Nicotinamide adenine dinucleotide - reduced + Uracil | cytosol | 1.3.1.1 | k141_245_79 | -
UPPRT: Uracil phosphoribosyltransferase | 5-Phospho-alpha-D-ribose 1-diphosphate + Uracil → Diphosphate + UMP | cytosol | 2.4.2.9 | k141_245_183 | -
NTD2: 5'-nucleotidase (UMP) | H2O + UMP → Phosphate + Uridine | cytosol | 3.1.3.5 | k141_240_87 | -
UMPK: UMP kinase | ATP + UMP ⇌ ADP + UDP | cytosol | 2.7.4.14, 2.7.4.22, 2.7.4.4 | k141_263_199 or k141_263_231 or (k141_263_199 and k141_263_231) | -
CYTK1: Cytidylate kinase (CMP) | ATP + CMP ⇌ ADP + CDP | cytosol | 2.7.4.14, 2.7.4.25 | k141_263_199 | -
NDPK3: Nucleoside-diphosphate kinase (ATP:CDP) | ATP + CDP ⇌ ADP + CTP | cytosol | 2.7.4.6 | k141_245_402 | -
NTP5: Nucleoside-triphosphatase (CTP) | CTP + H2O → CDP + H+ + Phosphate | cytosol | 3.6.1.15, 3.6.1.5 | k141_245_287 | -
PYK4: Pyruvate kinase(4) | CDP + H+ + Phosphoenolpyruvate → CTP + Pyruvate | cytosol | 2.7.1.40 | k141_240_231 | -
NTPP4: Nucleoside triphosphate pyrophosphorylase (ctp) | CTP + H2O → CMP + H+ + Diphosphate | cytosol | 3.6.1.65, 3.6.1.8, 3.6.1.9 | k141_263_153 or k141_58_5 | -
RNTR3: Ribonucleoside triphosphate reductase  CTP | CTP + Reduced thioredoxin → DCTP + H2O + Oxidized thioredoxin | cytosol | 1.17.4.2 | k141_180_6 or k141_88_4 or (k141_88_4 and k141_88_5) | -
DCTPD: DCTP deaminase | DCTP + H2O + H+ → DUTP + Ammonium | cytosol | 3.5.4.13 | k141_178_5 | -
DUTPDP: DUTP diphosphatase | DUTP + H2O → DUMP + H+ + Diphosphate | cytosol | 3.6.1.-, 3.6.1.23, 3.6.1.9 | k141_245_286 or k141_263_153 or k141_88_140 or k141_88_220 | -
NTD1: 5'-nucleotidase (dUMP) | DUMP + H2O → Deoxyuridine + Phosphate | cytosol | 3.1.3.5, 3.1.3.89 | k141_240_87 | -
TMDS: Thymidylate synthase | DUMP + 5,10-Methylenetetrahydrofolate → 7,8-Dihydrofolate + DTMP | cytosol | 2.1.1.45 | k141_245_457 | -
DTMPK: DTMP kinase | ATP + DTMP ⇌ ADP + DTDP | cytosol | 2.7.4.12, 2.7.4.13, 2.7.4.9 | k141_245_223 | -
NDPK4: Nucleoside-diphosphate kinase (ATP:dTDP) | ATP + DTDP ⇌ ADP + DTTP | cytosol | 2.7.4.6 | k141_245_402 | -
NTPP7: Nucleoside triphosphate pyrophosphorylase (dttp) | DTTP + H2O → DTMP + H+ + Diphosphate | cytosol | 3.6.1.19, 3.6.1.9 | k141_263_153 or k141_88_140 | -
NTD5: 5'-nucleotidase (dTMP) | DTMP + H2O → Phosphate + Thymidine | cytosol | 3.1.3.35, 3.1.3.5, 3.1.3.89 | k141_240_87 | -
TMDK1: Thymidine kinase (ATP:thymidine) | ATP + Thymidine → ADP + DTMP + H+ | cytosol | 2.7.1.145, 2.7.1.21 | k141_245_223 | -
TMDPP: Thymidine phosphorylase | Phosphate + Thymidine ⇌ 2-Deoxy-D-ribose 1-phosphate + Thymine | cytosol | 2.4.2.2, 2.4.2.4 | - | -
PUNP6: Purine-nucleoside phosphorylase (Deoxyinosine) | Deoxyinosine + Phosphate ⇌ 2-Deoxy-D-ribose 1-phosphate + Hypoxanthine | cytosol | 2.4.2.1, 2.4.2.4 | - | -
HXPRT: Hypoxanthine phosphoribosyltransferase (Hypoxanthine) | Hypoxanthine + 5-Phospho-alpha-D-ribose 1-diphosphate → IMP + Diphosphate | cytosol | 2.4.2.8 | k141_285_9 | -
URIDK2r: Uridylate kinase (dUMP) | ATP + DUMP ⇌ ADP + DUDP | cytosol | 2.7.4.13, 2.7.4.4, 2.7.4.9 | k141_245_223 or k141_263_199 or k141_263_231 | -
NDPK6: Nucleoside-diphosphate kinase (ATP:dUDP) | ATP + DUDP ⇌ ADP + DUTP | cytosol | 2.7.4.6 | k141_245_402 | -
NDPK7: Nucleoside-diphosphate kinase (ATP:dCDP) | ATP + DCDP ⇌ ADP + DCTP | cytosol | 2.7.4.6 | k141_245_402 | -
NTPP3: Nucleoside triphosphate pyrophosphorylase (dctp) | DCTP + H2O → DCMP + H+ + Diphosphate | cytosol | 3.6.1.12, 3.6.1.65, 3.6.1.9 | k141_263_153 or k141_58_5 or k141_88_140 | -
CYTK2: Cytidylate kinase (dCMP) | ATP + DCMP ⇌ ADP + DCDP | cytosol | 2.7.4.13, 2.7.4.14, 2.7.4.25 | k141_263_199 | -
RNTR3c: Ribonucleoside-triphosphate reductase (CTP) (flavodoxin) | CTP + Flavodoxin (reduced) - obsolete → DCTP + Flavodoxin (oxidized) - obsolete + H2O | cytosol | - | k141_88_4 or (k141_88_4 and k141_88_5) | -
RNDR3: Ribonucleoside-diphosphate reductase (CDP) | CDP + Reduced thioredoxin → DCDP + H2O + Oxidized thioredoxin | cytosol | 1.17.4.1 | k141_180_6 or k141_263_61 or (k141_263_61 and k141_263_63) | -
RNDR3b: Ribonucleoside-diphosphate reductase (CDP) (glutaredoxin) | CDP + Glutaredoxin (reduced) → DCDP + Glutaredoxin (oxidized) + H2O | cytosol | - | k141_263_61 and k141_263_63 | -
GTPH1: GTP diphosphohydrolase | GTP + 2 H2O → GMP + 2 H+ + 2 Phosphate | cytosol | 3.6.1.5 | k141_88_221 | -
GK1: Guanylate kinase (GMP:ATP) | ATP + GMP ⇌ ADP + GDP | cytosol | 2.7.4.8 | k141_240_81 | -
GTPHs: GTP amine hydrolysis (spontaneous) | GTP + H2O + H+ → Ammonium + XTP | cytosol | - | none (spontaneous) | -
NTPP11: Nucleoside triphosphate pyrophosphorylase (xtp) | H2O + XTP → H+ + Diphosphate + Xanthosine 5'-phosphate | cytosol | 3.6.1.-, 3.6.1.66 | k141_245_286 or k141_263_153 | -
GUAD: Guanine deaminase | Guanine + H2O + H+ → Ammonium + Xanthine | cytosol | 3.5.4.3 | k141_178_8 | -
PUNP7: Purine-nucleoside phosphorylase (Xanthosine) | Phosphate + Xanthosine ⇌ Alpha-D-Ribose 1-phosphate + Xanthine | cytosol | 2.4.2.-, 2.4.2.1 | - | -
PUNP1: Purine-nucleoside phosphorylase (Adenosine) | Adenosine + Phosphate ⇌ Adenine + Alpha-D-Ribose 1-phosphate | cytosol | 2.4.2.1 | k141_245_333 | -
ADPT: Adenine phosphoribosyltransferase | Adenine + 5-Phospho-alpha-D-ribose 1-diphosphate → AMP + Diphosphate | cytosol | 2.4.2.7, 2.4.2.8 | k141_263_207 or k141_285_9 | -
XPPT: Xanthine phosphoribosyltransferase | 5-Phospho-alpha-D-ribose 1-diphosphate + Xanthine → Diphosphate + Xanthosine 5'-phosphate | cytosol | 2.4.2.22, 2.4.2.8 | k141_263_16 or k141_285_9 | -
GUAPRT: Guanine phosphoribosyltransferase | Guanine + 5-Phospho-alpha-D-ribose 1-diphosphate → GMP + Diphosphate | cytosol | 2.4.2.22, 2.4.2.7, 2.4.2.8 | k141_263_207 or k141_285_9 | -
INSH: Inosine hydrolase | H2O + Inosine → Hypoxanthine + D-Ribose | cytosol | 3.2.2.1, 3.2.2.2, 3.2.2.8 | k141_174_28 or k141_240_59 | -
NDPK1: Nucleoside-diphosphate kinase (ATP:GDP) | ATP + GDP ⇌ ADP + GTP | cytosol | 2.7.4.6 | k141_245_402 | -
NDPK2: Nucleoside-diphosphate kinase (ATP:UDP) | ATP + UDP ⇌ ADP + UTP | cytosol | 2.7.4.6 | k141_245_402 | -
NTPP8: Nucleoside triphosphate pyrophosphorylase (utp) | H2O + UTP → H+ + Diphosphate + UMP | cytosol | 3.6.1.8, 3.6.1.9 | k141_245_286 or k141_263_153 | -
RNTR4: Ribonucleoside triphosphate reductase  UTP | Reduced thioredoxin + UTP → DUTP + H2O + Oxidized thioredoxin | cytosol | 1.17.4.2 | k141_180_6 or k141_88_4 or (k141_88_4 and k141_88_5) | -
RNTR4c: Ribonucleoside-triphosphate reductase (UTP) (flavodoxin) | Flavodoxin (reduced) - obsolete + UTP → DUTP + Flavodoxin (oxidized) - obsolete + H2O | cytosol | - | k141_88_4 or (k141_88_4 and k141_88_5) | -
NNATr: Nicotinate-nucleotide adenylyltransferase | ATP + H+ + Nicotinate D-ribonucleotide ⇌ Deamino-NAD+ + Diphosphate | cytosol | 2.7.7.1, 2.7.7.18 | k141_263_239 | -
NTD2pp: 5'-nucleotidase (UMP) | H2O + UMP → Phosphate + Uridine | periplasm | 3.1.3.5 | k141_75_6 | -
NTD4pp: 5'-nucleotidase (CMP) | CMP + H2O → Cytidine + Phosphate | periplasm | 3.1.3.5, 3.1.3.91 | k141_75_6 | -
NTD7pp: 5'-nucleotidase (AMP) | AMP + H2O → Adenosine + Phosphate | periplasm | 3.1.3.5 | k141_75_6 | -
NTD9pp: 5'-nucleotidase (GMP) | GMP + H2O → Guanosine + Phosphate | periplasm | 3.1.3.5 | k141_75_6 | -
NTP3: Nucleoside-triphosphatase (GTP) | GTP + H2O → GDP + H+ + Phosphate | cytosol | 3.6.1.15, 3.6.1.5, 3.6.5.1, 3.6.5.2, 3.6.5.3, 3.6.5.4, 3.6.5.5, 3.6.5.6 | k141_240_74 or k141_245_414 or k141_88_112 or (k141_240_74 and k141_240_75) | -
NTPP2: Nucleoside triphosphate pyrophosphorylase (gtp) | GTP + H2O → GMP + H+ + Diphosphate | cytosol | 3.6.1.-, 3.6.1.8, 3.6.1.9 | k141_245_286 or k141_263_153 or k141_263_61 or k141_58_5 | -
NTPP6: Nucleoside triphosphate pyrophosphorylase (atp) | ATP + H2O → AMP + H+ + Diphosphate | cytosol | 3.6.1.8, 3.6.1.9 | k141_263_153 | -
PYK2: Pyruvate kinase(2) | H+ + Phosphoenolpyruvate + UDP → Pyruvate + UTP | cytosol | 2.7.1.40 | k141_240_231 | -
PYK3: Pyruvate kinase(3) | GDP + H+ + Phosphoenolpyruvate → GTP + Pyruvate | cytosol | 2.7.1.40 | k141_240_231 | -
RNDR1: Ribonucleoside-diphosphate reductase (ADP) | ADP + Reduced thioredoxin → DADP + H2O + Oxidized thioredoxin | cytosol | 1.17.4.1 | k141_180_6 or k141_263_61 or (k141_263_61 and k141_263_63) | -
DADK: Deoxyadenylate kinase | ATP + DAMP ⇌ ADP + DADP | cytosol | 2.7.4.11, 2.7.4.13, 2.7.4.3 | k141_245_402 | -
NDPK8: Nucleoside-diphosphate kinase (ATP:dADP) | ATP + DADP ⇌ ADP + DATP | cytosol | 2.7.4.6 | k141_245_402 | -
DATPHs: DATP amine hydrolysis (spontaneous) | DATP + H2O + H+ → DITP(4-) + Ammonium | cytosol | - | none (spontaneous) | -
NTPP10: Nucleoside triphosphate pyrophosphorylase (ditp) | DITP(4-) + H2O → DIMP C10H12N4O7P + H+ + Diphosphate | cytosol | 3.6.1.-, 3.6.1.66 | k141_245_286 or k141_263_153 | -
NTD12: 5'-nucleotidase (dIMP) | DIMP C10H12N4O7P + H2O → Deoxyinosine + Phosphate | cytosol | - | - | -
NTPP5: Nucleoside triphosphate pyrophosphorylase (datp) | DATP + H2O → DAMP + H+ + Diphosphate | cytosol | 3.6.1.19, 3.6.1.9 | k141_263_153 | -
RNDR1b: Ribonucleoside-diphosphate reductase (ADP) (glutaredoxin) | ADP + Glutaredoxin (reduced) → DADP + Glutaredoxin (oxidized) + H2O | cytosol | - | k141_263_61 and k141_263_63 | -
RNDR2: Ribonucleoside-diphosphate reductase (GDP) | GDP + Reduced thioredoxin → DGDP + H2O + Oxidized thioredoxin | cytosol | 1.17.4.1 | k141_180_6 or k141_263_61 or (k141_263_61 and k141_263_63) | -
DGK1: Deoxyguanylate kinase (dGMP:ATP) | ATP + DGMP ⇌ ADP + DGDP | cytosol | 2.7.4.12, 2.7.4.13, 2.7.4.8 | k141_240_81 | -
NDPK5: Nucleoside-diphosphate kinase (ATP:dGDP) | ATP + DGDP ⇌ ADP + DGTP | cytosol | 2.7.4.6 | k141_245_402 | -
NTPP1: Nucleoside triphosphate pyrophosphorylase (dgtp) | DGTP + H2O → DGMP + H+ + Diphosphate | cytosol | 3.6.1.-, 3.6.1.19, 3.6.1.9 | k141_245_286 or k141_263_153 or k141_58_5 | -
RNDR2b: Ribonucleoside-diphosphate reductase (GDP) (glutaredoxin) | GDP + Glutaredoxin (reduced) → DGDP + Glutaredoxin (oxidized) + H2O | cytosol | - | k141_263_61 and k141_263_63 | -
RNDR4: Ribonucleoside-diphosphate reductase (UDP) | Reduced thioredoxin + UDP → DUDP + H2O + Oxidized thioredoxin | cytosol | 1.17.4.1 | k141_180_6 or k141_263_153 or k141_263_61 or (k141_263_61 and k141_263_63) | -
RNDR4b: Ribonucleoside-diphosphate reductase (UDP) (glutaredoxin) | Glutaredoxin (reduced) + UDP → DUDP + Glutaredoxin (oxidized) + H2O | cytosol | - | k141_263_61 and k141_263_63 | -
RNTR1: Ribonucleoside triphosphate reductase  ATP | ATP + Reduced thioredoxin → DATP + H2O + Oxidized thioredoxin | cytosol | 1.17.4.2 | k141_180_6 or k141_88_4 or (k141_88_4 and k141_88_5) | -
RNTR1c: Ribonucleoside-triphosphate reductase (ATP) (flavodoxin) | ATP + Flavodoxin (reduced) - obsolete → DATP + Flavodoxin (oxidized) - obsolete + H2O | cytosol | - | k141_88_4 or (k141_88_4 and k141_88_5) | -
RNTR2: Ribonucleoside triphosphate reductase  GTP | GTP + Reduced thioredoxin → DGTP + H2O + Oxidized thioredoxin | cytosol | 1.17.4.2 | k141_180_6 or k141_88_4 or (k141_88_4 and k141_88_5) | -
RNTR2c: Ribonucleoside-triphosphate reductase (GTP) (flavodoxin) | Flavodoxin (reduced) - obsolete + GTP → DGTP + Flavodoxin (oxidized) - obsolete + H2O | cytosol | - | k141_88_4 or (k141_88_4 and k141_88_5) | -
XTSNH: Xanthosine hydrolase | H2O + Xanthosine → D-Ribose + Xanthine | cytosol | 3.2.2.1 | k141_240_59 | -

Genes: k141_75_6, k141_245_402, k141_240_81, k141_245_438, k141_263_207, k141_285_9, k141_245_445, k141_240_118, k141_263_199, k141_178_5, k141_245_223, k141_245_79, k141_245_286, k141_263_153, k141_88_140, k141_88_220, k141_88_221, k141_178_8, k141_174_28, k141_240_59, k141_263_239, k141_240_87, k141_240_74, k141_245_414, k141_88_112, k141_240_75, k141_245_287, k141_58_5, k141_263_61, k141_245_333, k141_240_231, k141_180_6, k141_263_63, k141_88_4, k141_88_5, k141_245_457, k141_263_231, k141_245_183, k141_263_16